AGORA2 Acinetobacter radioresistens TG02010: Glutamate metabolism
Organism: Acinetobacter radioresistens TG02010
12 reactions and 15 genes.

1. D-Glutamate hydro-lyase (cyclizing)
   D-Glutamate <=> 5-Oxo-D-proline + H2O  (cytosol)
   Genes: WP_005026705.1 or B802_RS0108625

2. glutamate racemase, EC 5.1.1.3
   D-Glutamate <=> L-glutamate  (cytosol)
   Genes: 1221310.3.543.peg

3. L-Alanine Transaminase, EC 2.6.1.2
   2-Oxoglutarate + L-alanine <=> L-glutamate + Pyruvate  (cytosol)
   Genes: 1221310.3.313.peg or 1221310.3.1108.peg

4. ATP:L-glutamate 1-phosphotransferase
   ATP + L-glutamate + H+ <=> ADP + L-Glutamyl 1-phosphate  (cytosol)
   Genes: B802_RS0101220 or WP_005026252.1

5. Glutamine Synthetase, EC 6.3.1.2
   ATP + L-glutamate + Ammonium => ADP + L-glutamine + H+ + phosphate  (cytosol)
   Genes: 1221310.3.1354_18.peg

6. L-Glutamate:NADP+ oxidoreductase (transaminating), EC 1.4.1.13
   2 L-glutamate + NADP+ <=> 2-Oxoglutarate + L-glutamine + H+ + NADPH  (cytosol)
   Genes: B802_RS0100105 and B802_RS0100100

7. 4-aminobutyrate transaminase, EC 2.6.1.19
   4-Aminobutanoate + 2-Oxoglutarate => L-glutamate + Succinic semialdehyde  (cytosol)
   Genes: B802_RS0108505

8. glutamate dehydrogenase (NAD), EC 1.4.1.4
   L-glutamate + H2O + NAD+ => 2-Oxoglutarate + H+ + NADH + Ammonium  (cytosol)
   Genes: 1221310.3.1655.peg

9. glutamate dehydrogenase (NADP), EC 1.4.1.4
   L-glutamate + H2O + NADP+ <=> 2-Oxoglutarate + H+ + NADPH + Ammonium  (cytosol)
   Genes: 1221310.3.1655.peg

10. glutamate synthase (NADH2), EC 1.4.1.13
   2-Oxoglutarate + L-glutamine + H+ + NADH => 2 L-glutamate + NAD+  (cytosol)
   Genes: 1221310.3.19_2.peg or 1221310.3.20_1.peg

11. 1-pyrroline-5-carboxylate dehydrogenase, EC 1.5.1.12
   1-Pyrroline-5-carboxylate + 2 H2O + NAD+ => L-glutamate + H+ + NADH  (cytosol)
   Genes: B802_RS0110990

12. 1-pyrroline-5-carboxylate dehydrogenase, EC 1.5.1.12
   L-Glutamate 5-semialdehyde + H2O + NAD+ => L-glutamate + 2 H+ + NADH  (cytosol)
   Genes: B802_RS0110990